# Cardiolipin Biosynthesis CL(10:0/14:0/20:1(13Z)/24:1(11Z)) (SMP0003423, PW004221)

Organism: Saccharomyces cerevisiae
Category: Metabolite Pathway / Metabolic

## Description
The biosynthesis of cardiolipin (CL) begins in the endoplasmic reticulum. Glycerone phosphate interacts with an NADPH resulting in the release of NADP and glycerol 3-phosphate. Glycerol 3-phosphate reacts with glycerol-3-phosphate O-acyltransferase resulting in the release of 1-acyl-sn-glycerol 3-phosphate (lysophosphatidic acid or LysoPA). The resulting compound reacts with an acyl-CoA via lysophosphatidate acyltransferase, resulting in the release of a phosphatidic acid (PA or 1,2-diacyl-sn-glycerol 3-phosphate). Phosphatidic acid is transported to the mitochondrial outer membrane. Once in, it gets transported into the mitochondrial inner membrane. The phosphatidic acid reacts with cytidine triphosphate through a phosphatidate cytidyltransferase resulting in the release of a CDP-diacylglycerol (CDP-DG). The resulting compound reacts with a glycerol 3-phosphate through a CDP-diacylglycerol-glycerol-3-phosphate 3-phosphatidyltransferase resulting in the release of cytidine monophosphate and phosphatidylglycerophosphate (PGP). PGP reacts with phosphatidylglycerophosphatase GEP4 resulting in the release of phosphatidylglycerol (PG). PG reacts with a CDP-DG through a cardiolipin synthase resulting in the release of CL and cytidine monophosphate. Cardiolipin remodelling begins with the removal of an acyl chain to form 1-monolysocardiolipin (1-MLCL) via the lipase Cld1p. This is followed by the enzyme Taz1p transferring an acyl chain from a phospholipid (e.g. phosphatidylcholine) to reform cardiolipin.

## Reactions
1. Hydrogen Ion + Glycerone phosphate + NADPH => NADP + Glycerol 3-phosphate
2. (2E)-Hexadecenoyl-CoA + Glycerol 3-phosphate => Coenzyme A + 1-palmitoylglycerol 3-phosphate; catalyst: Glycerol-3-phosphate O-acyltransferase (GPT2, SCT1)
3. Palmityl-CoA + 1-palmitoylglycerol 3-phosphate => Coenzyme A + PA(10:0/14:0); catalyst: oleoyl-CoA: lysophosphatidate acyltransferase (LOA1, ALE1, TGL4, SLC1, TGL5)
4. Transport: PA(10:0/14:0) [Mitochondrial Outer Membrane] => PA(10:0/14:0) [Inner Membrane]; transporter: Ups1/Mdm35p heterodimer (UPS1, MDM35)
5. Transport: PA(10:0/14:0) [Endoplasmic Reticulum] => PA(10:0/14:0) [Mitochondrial Outer Membrane]; transporter: ERMES COMPLEX (MMM1, MDM12, MDM10, MDM34)
6. PA(10:0/14:0) + Cytidine triphosphate + Hydrogen Ion => CDP-DG(10:0/14:0) + Pyrophosphate; catalyst: Phosphatidate cytidylyltransferase (CDS1, TAM41); EC 2.7.7.41
7. CDP-DG(10:0/14:0) + Glycerol 3-phosphate => Cytidine monophosphate + PGP(16:0/16:0) + Hydrogen Ion; catalyst: CDP-diacylglycerol--glycerol-3-phosphate 3-phosphatidyltransferase (PGS1); EC 2.7.8.5
8. Water + PGP(16:0/16:0) => PG(16:0/16:0) + Phosphate; catalyst: Phosphatidylglycerophosphatase GEP4, mitochondrial (GEP4); EC 3.1.3.27
9. PG(16:0/16:0) + CDP-DG(20:1(13Z)/24:1(11Z)) => Cytidine monophosphate + CL(10:0/14:0/20:1(13Z)/24:1(11Z)) + Hydrogen Ion; catalyst: Cardiolipin synthase (CMP-forming) (CRD1); EC 2.7.8.41
10. CL(10:0/14:0/20:1(13Z)/24:1(11Z)) => CL(10:0/14:0/20:1(13Z)/24:1(11Z)) (the change is not specified)
11. CL(10:0/14:0/20:1(13Z)/24:1(11Z)) => 1-MLCL(0:0/10:0/14:0/20:1(13Z)); catalyst: lipase Cldp1 (CENPK1137D_3078)
12. 1-MLCL(0:0/10:0/14:0/20:1(13Z)) => 2-MLCL(16:0/16:0/16:0/0:0)
13. 2-MLCL(16:0/16:0/16:0/0:0) => 2-MLCL(16:0/16:0/16:0/0:0) (the change is not specified)
14. 2-MLCL(16:0/16:0/16:0/0:0) => CL(10:0/14:0/20:1(13Z)/24:1(11Z)); catalyst: transacylase Taz1p (CENPK1137D_1833)

## Proteins
Glycerol-3-phosphate O-acyltransferase 2 (GPT2, P36148); Glycerol-3-phosphate O-acyltransferase 1 (SCT1, P32784); acyl-CoA:lyso-phospholipid acyltransferase (ALE1, Q08548); Probable 1-acyl-sn-glycerol-3-phosphate acyltransferase (SLC1, P33333); Lipase 4 (TGL4, P36165); Lysophosphatidic acid:oleoyl-CoA acyltransferase 1 (LOA1, Q06508); Lipase 5 (TGL5, Q12043); CDP-diacylglycerol--glycerol-3-phosphate 3-phosphatidyltransferase (PGS1, P25578); Phosphatidate cytidylyltransferase, mitochondrial (TAM41, P53230); Phosphatidylglycerophosphatase GEP4, mitochondrial (GEP4, P38812); Protein UPS1, mitochondrial (UPS1, Q05776); Mitochondrial distribution and morphology protein 34 (MDM34, P53083); Phosphatidate cytidylyltransferase (CDS1, P38221); Mitochondrial distribution and morphology protein 35 (MDM35, O60200); Maintenance of mitochondrial morphology protein 1 (MMM1, P41800); Mitochondrial distribution and morphology protein 10 (MDM10, P18409); Mitochondrial distribution and morphology protein 12 (MDM12, Q92328); Cardiolipin synthase (CMP-forming) (CRD1, Q07560); lipase Cldp1 (CENPK1137D_3078, N1P9W4); transacylase Taz1p (CENPK1137D_1833, N1NWI7)

## Metabolites
(2E)-Hexadecenoyl-CoA; 1-MLCL(0:0/10:0/14:0/20:1(13Z)); 1-palmitoylglycerol 3-phosphate; 2-MLCL(16:0/16:0/16:0/0:0); CDP-DG(10:0/14:0); CDP-DG(20:1(13Z)/24:1(11Z)); CL(10:0/14:0/20:1(13Z)/24:1(11Z)); Coenzyme A; Cytidine monophosphate; Cytidine triphosphate; Glycerol 3-phosphate; Glycerone phosphate; Hydrogen Ion; NADP; NADPH; PA(10:0/14:0); PG(16:0/16:0); PGP(16:0/16:0); Palmityl-CoA; Phosphate; Pyrophosphate; Water

## References
PMID 8196651, PMID 7961476, PMID 15210723, PMID 7476212, PMID 8789261, PMID 9169874, PMID 11544256, PMID 8196765, PMID 24374639, PMID 7608137, PMID 1332308, PMID 8972579, PMID 8203164